HOT1A3_DRAM_genome_annotated_KO_2023_05_03_10_00_30_gapfill_model_SEED_model (wosnat/HOT1A3-model): Purine metabolism
Organism: an organism or community that the file does not name
75 reactions and 55 genes.
The model file names no subsystems; reactions are grouped by the subsystem or pathway that their identifiers have in BiGG, VMH, KEGG or MetaCyc, so a group may be only a fragment of its pathway.

reaction | equation | compartment | EC | gene rule | PMID
rxn00062_c0: ATP phosphohydrolase (protein-secreting) | H2O + ATP => ADP + Phosphate + H+ | cytosol_0 | 3.6.1.15, 3.6.1.3, 3.6.1.5 | ACZ81_RS03565 | -
rxn01962_c0: XTP pyrophosphohydrolase | H2O + XTP => PPi + 2 H+ + XMP | cytosol_0 | 3.6.1.-, 3.6.1.19, 3.6.1.66 | ACZ81_RS04510 | -
rxn00917_c0: Xanthosine-5'-phosphate:L-glutamine amido-ligase (AMP-forming) | H2O + ATP + L-Glutamine + XMP => PPi + AMP + L-Glutamate + 3 H+ + GMP | cytosol_0 | 6.3.5.2 | ACZ81_RS13425 | -
rxn00913_c0: Guanosine 5'-monophosphate phosphohydrolase | H2O + GMP => Phosphate + Guanosine | cytosol_0 | 3.1.3.5 | ACZ81_RS19360 | -
rxn01548_c0: guanosine phosphate alpha D ribosyltransferase | Phosphate + Guanosine <=> Guanine + Ribose 1-phosphate | cytosol_0 | 2.4.2.1, 2.4.2.15 | ACZ81_RS05325 | -
rxn00915_c0: GMP diphosphate 5 phospho alpha D ribosyltransferase | PRPP + Guanine => PPi + H+ + GMP | cytosol_0 | 2.4.2.22, 2.4.2.7, 2.4.2.8 | ACZ81_RS12820 | -
rxn00239_c0: ATP GMP phosphotransferase | ATP + H+ + GMP <=> ADP + GDP | cytosol_0 | 2.7.4.8 | ACZ81_RS00535 | -
rxn01225_c0: Guanine aminohydrolase | H2O + H+ + Guanine => NH3 + XAN | cytosol_0 | 3.5.4.3 | ACZ81_RS07780 | -
rxn01297_c0: hypoxanthine NAD plus oxidoreductase | H2O + NAD + HYXN <=> NADH + H+ + XAN | cytosol_0 | 1.17.1.4 | ACZ81_RS07805 or ACZ81_RS14185 or ACZ81_RS14180 or ACZ81_RS14175 or ACZ81_RS07800 | -
rxn01522_c0: xanthine:NAD+ oxidoreductase | H2O + NAD + XAN => NADH + H+ + Urate | cytosol_0 | 1.1.1.204, 1.17.1.4 | ACZ81_RS14185 or ACZ81_RS14180 or ACZ81_RS07805 or ACZ81_RS07800 or ACZ81_RS14175 | -
rxn01649_c0: Xanthosine:orthophosphate ribosyltransferase | Phosphate + Xanthosine <=> XAN + Ribose 1-phosphate | cytosol_0 | 2.4.2.-, 2.4.2.1 | ACZ81_RS05325 | -
rxn01358_c0: inosine phosphate alpha D ribosyltransferase | Phosphate + Inosine <=> HYXN + Ribose 1-phosphate | cytosol_0 | 2.4.2.1, 2.4.2.15 | ACZ81_RS05325 | -
rxn01138_c0: Adenosine phosphate alpha D ribosyltransferase | Phosphate + Adenosine <=> Adenine + Ribose 1-phosphate | cytosol_0 | 2.4.2.1 | ACZ81_RS05325 | -
rxn00926_c0: Adenine aminohydrolase | H2O + H+ + Adenine => NH3 + HYXN | cytosol_0 | 3.5.4.2 | ACZ81_RS15165 or ACZ81_RS07830 | -
rxn00131_c0: AMP phosphoribohydrolase | H2O + AMP <=> ribose-5-phosphate + Adenine | cytosol_0 | 3.2.2.4 | ACZ81_RS04755 | -
rxn00139_c0: AMP diphosphate phospho D ribosyltransferase | PRPP + Adenine => PPi + AMP + H+ | cytosol_0 | 2.4.2.7, 2.4.2.8 | ACZ81_RS12820 | -
rxn00916_c0: Xanthosine-5'-phosphate:ammonia ligase (AMP-forming) | ATP + NH3 + XMP => PPi + AMP + 3 H+ + GMP | cytosol_0 | 6.3.4.1, 6.3.5.2 | ACZ81_RS13425 | -
rxn01961_c0: Xanthosine 5'-phosphate phosphohydrolase | H2O + XMP => Phosphate + Xanthosine | cytosol_0 | 3.1.3.5 | ACZ81_RS19360 | -
rxn00834_c0: IMP:NAD+ oxidoreductase | H2O + NAD + IMP <=> NADH + H+ + XMP | cytosol_0 | 1.1.1.205 | ACZ81_RS13430 | -
rxn00097_c0: ATP:AMP phosphotransferase | 2 ADP => ATP + AMP + H+ | cytosol_0 | 2.7.4.3 | ACZ81_RS12780 | -
rxn01354_c0: dGTP pyruvate 2 O phosphotransferase | Pyruvate + dGTP <=> Phosphoenolpyruvate + H+ + dGDP | cytosol_0 | 2.7.1.40 | ACZ81_RS11765 | -
rxn00840_c0: dATP pyruvate 2 O phosphotransferase | Pyruvate + dATP <=> Phosphoenolpyruvate + H+ + dADP | cytosol_0 | 2.7.1.40 | ACZ81_RS11765 | -
rxn01127_c0: ATP dAMP phosphotransferase | ATP + H+ + dAMP <=> ADP + dADP | cytosol_0 | 2.7.4.11, 2.7.4.3 | ACZ81_RS12780 | -
rxn01509_c0: ATP:(d)GMP phosphotransferase | ATP + H+ + dGMP <=> ADP + dGDP | cytosol_0 | 2.7.4.12, 2.7.4.8 | ACZ81_RS00535 | -
rxn14003_c0: ATP ADP phosphatransferase | <=> | several | - | ACZ81_RS13495 | -
rxn00237_c0: ATP GDP phosphotransferase | ATP + GDP <=> ADP + GTP | cytosol_0 | 2.7.4.6 | ACZ81_RS13495 | -
rxn00132_c0: Adenosine 5'-monophosphate phosphohydrolase | H2O + AMP => Phosphate + Adenosine | cytosol_0 | 3.1.3.5 | ACZ81_RS19360 | -
rxn01137_c0: Adenosine aminohydrolase | H2O + H+ + Adenosine => NH3 + Inosine | cytosol_0 | 3.5.4.4 | ACZ81_RS07870 or ACZ81_RS14300 | -
rxn01352_c0: dGTP triphosphohydrolase | H2O + dGTP <=> Deoxyguanosine + Triphosphate | cytosol_0 | 3.1.5.1 | ACZ81_RS11250 | -
rxn00095_c0: P1 P4 bis5 adenosyl tetraphosphate nucleotidebisphosphohydrolase | H2O + AppppA => 2 ADP | cytosol_0 | 3.6.1.41 | ACZ81_RS03480 | -
rxn01353_c0: ATP dGDP phosphotransferase | ADP + dGTP => ATP + dGDP | cytosol_0 | 2.7.4.6 | ACZ81_RS13495 | -
rxn00775_c0: ADPribose ribophosphohydrolase | H2O + ADPribose => AMP + 2 H+ + ribose-5-phosphate | cytosol_0 | 3.6.1.-, 3.6.1.13, 3.6.1.21 | ACZ81_RS19365 or ACZ81_RS02940 or ACZ81_RS07115 | -
rxn05231_c0: 2 Deoxyadenosine 5 diphosphate oxidized thioredoxin 2 oxidoreductase | ADP + trdrd => H2O + dADP + trdox | cytosol_0 | 1.17.4.1 | ACZ81_RS10705 or ACZ81_RS10700 | -
rxn00379_c0: ATP:sulfate adenylyltransferase | ATP + Sulfate => PPi + APS | cytosol_0 | 2.7.7.4 | ACZ81_RS06095 or ACZ81_RS06080 | -
rxn00361_c0: ATP:adenylylsulfate 3'-phosphotransferase | ATP + APS => ADP + 3-phosphoadenylylsulfate + H+ | cytosol_0 | 2.7.1.25 | ACZ81_RS06090 | -
rxn00307_c0: GTP diphosphate lyase cyclizing 3 5 cyclic GMP forming | GTP => PPi + H+ + cGMP | cytosol_0 | 4.6.1.1, 4.6.1.2 | ACZ81_RS01835 or ACZ81_RS14140 | -
rxn00303_c0: ATP GTP 3 diphosphotransferase | ATP + GTP => AMP + 2 H+ + Guanosine 5'-triphosphate,3'-diphosphate | cytosol_0 | 2.7.6.5 | ACZ81_RS00545 | -
rxn02449_c0: Guanosine 3'-diphosphate 5'-triphosphate 5'-phosphohydrolase | H2O + Guanosine 5'-triphosphate,3'-diphosphate => Phosphate + H+ + Guanosine 3',5'-bis(diphosphate) | cytosol_0 | 3.6.1.11, 3.6.1.40 | ACZ81_RS04010 or ACZ81_RS02275 | -
rxn00242_c0: guanosine 3 5 bisdiphosphate 3 diphosphohydrolase | H2O + Guanosine 3',5'-bis(diphosphate) => PPi + GDP | cytosol_0 | 3.1.7.2 | ACZ81_RS00545 | -
rxn00065_c0: ATP diphosphate lyase cyclizing 3 5 cyclic AMP forming | ATP => PPi + H+ + cAMP | cytosol_0 | 4.6.1.1 | ACZ81_RS14140 or ACZ81_RS01835 | -
rxn00140_c0: Adenosine 3',5'-phosphate 5'-nucleotidohydrolase | H2O + cAMP <=> AMP + H+ | cytosol_0 | 3.1.4.17, 3.1.4.53 | ACZ81_RS02950 | -
rxn01351_c0: 2 Deoxyguanosine 5 triphosphate diphosphohydrolase | H2O + dGTP => PPi + 2 H+ + dGMP | cytosol_0 | 3.6.1.-, 3.6.1.19 | ACZ81_RS04510 | -
rxn01445_c0: 2'-Deoxyguanosine 5'-monophosphate phosphohydrolase | H2O + dGMP => Phosphate + Deoxyguanosine | cytosol_0 | 3.1.3.5 | ACZ81_RS19360 or ACZ81_RS11245 | -
rxn01507_c0: 2'-Deoxyadenosine 5'-monophosphate phosphohydrolase | H2O + dAMP => Phosphate + Deoxyadenosine | cytosol_0 | 3.1.3.5 | ACZ81_RS19360 or ACZ81_RS11245 | -
rxn01858_c0: Deoxyadenosine aminohydrolase | H2O + H+ + Deoxyadenosine => NH3 + Deoxyinosine | cytosol_0 | 3.5.4.4 | ACZ81_RS14300 | -
rxn00301_c0: GTP diphosphohydrolase diphosphate forming | H2O + GTP => PPi + 2 H+ + GMP | cytosol_0 | 3.6.1.19, 3.6.1.8 | ACZ81_RS03565 or ACZ81_RS04510 | -
rxn05233_c0: 2 Deoxyguanosine 5 diphosphate oxidized thioredoxin 2 oxidoreductase | GDP + trdrd => H2O + dGDP + trdox | cytosol_0 | 1.17.4.1 | ACZ81_RS10705 or ACZ81_RS10700 | -
rxn00063_c0: ATP diphosphohydrolase diphosphate forming | H2O + ATP => PPi + AMP + 2 H+ | cytosol_0 | 3.6.1.8 | ACZ81_RS03565 | -
rxn04453_c0: 5-Hydroxyisourate amidohydrolase | H2O + 5-Hydroxyisourate => H+ + 5-Hydroxy-2-oxo-4-ureido-2,5-dihydro-1H-imidazole-5-carboxylate | cytosol_0 | 3.5.2.17 | ACZ81_RS07785 | -
rxn04457_c0: rxn04457 | 5-Hydroxy-2-oxo-4-ureido-2,5-dihydro-1H-imidazole-5-carboxylate => CO2 + (R)-Allantoin | cytosol_0 | - | unknown gene | -
rxn04456_c0: 2 oxo 4 hydroxy 4 carboxy 5 ureidoimidazoline decarboxylase | 5-Hydroxy-2-oxo-4-ureido-2,5-dihydro-1H-imidazole-5-carboxylate => CO2 + Allantoin | cytosol_0 | 4.1.1.- | ACZ81_RS07790 | -
rxn24134_c0: 5-hydroxy-2-oxo-4-ureido-2,5-dihydro-1H-imidazole-5-carboxylate carboxy-lyase [(S)-allantoin-forming] | H+ + 5-Hydroxy-2-oxo-4-ureido-2,5-dihydro-1H-imidazole-5-carboxylate => CO2 + (S)-(+)-allantoin | cytosol_0 | 4.1.1.97 | ACZ81_RS07790 | -
rxn15334_c0: (S)(+)-Allantoin amidohydrolase | H2O + (S)-(+)-allantoin => H+ + Allantoate | cytosol_0 | 3.5.2.5 | ACZ81_RS07815 | -
rxn01747_c0: allantoate amidinohydrolase (decarboxylating) | H2O + 2 H+ + Allantoate => CO2 + NH3 + Ureidoglycine | cytosol_0 | 3.5.3.9 | ACZ81_RS07880 | -
rxn02517_c0: ATP dIDP phosphotransferase | ATP + dIDP <=> ADP + dITP | cytosol_0 | 2.7.4.6 | ACZ81_RS13495 | -
rxn02518_c0: 2'-Deoxyinosine-5'-triphosphate pyrophosphohydrolase | H2O + dITP => PPi + 2 H+ + dIMP | cytosol_0 | 3.6.1.-, 3.6.1.19 | ACZ81_RS04510 | -
rxn00839_c0: ATP dADP phosphotransferase | ADP + dATP => ATP + dADP | cytosol_0 | 2.7.4.6 | ACZ81_RS13495 | -
rxn00800_c0: N6 1 2 dicarboxyethylAMP AMP lyase fumarate forming | Adenylosuccinate <=> AMP + Fumarate | cytosol_0 | 4.3.2.2 | ACZ81_RS09180 | -
rxn03136_c0: 1 5 Phosphoribosyl 5 amino 4 N succinocarboxamide imidazole AMP lyase | SAICAR <=> H+ + Fumarate + AICAR | cytosol_0 | 4.3.2.2 | ACZ81_RS09180 | -
rxn03039_c0: 1 5 Phosphoribosyl 5 amino 4 imidazolecarboxamide pyrophosphate phosphoribosyltransferase | PPi + H+ + AICAR <=> PRPP + 5-Amino-4-imidazolecarboxyamide | cytosol_0 | 2.4.2.7 | ACZ81_RS12820 | -
rxn00790_c0: 5 phosphoribosylamine diphosphate phospho alpha D ribosyltransferase glutamate amidating | H2O + L-Glutamine + PRPP => PPi + L-Glutamate + H+ + 5-Phosphoribosylamine | cytosol_0 | 2.4.2.14 | ACZ81_RS12265 | -
rxn02895_c0: 5-Phospho-D-ribosylamine:glycine ligase (ADP-forming) | ATP + Glycine + 5-Phosphoribosylamine => ADP + Phosphate + H+ + GAR | cytosol_0 | 6.3.4.13 | ACZ81_RS19210 | -
rxn03004_c0: 10 Formyltetrahydrofolate 5 phosphoribosylglycinamide formyltransferase | 10-Formyltetrahydrofolate + GAR <=> H+ + Tetrahydrofolate + N-Formyl-GAR | cytosol_0 | 2.1.2.2 | ACZ81_RS10825 | -
rxn03137_c0: 10 Formyltetrahydrofolate 5 phosphoribosyl 5 amino 4 imidazolecarboxamide formyltransferase | 10-Formyltetrahydrofolate + AICAR <=> Tetrahydrofolate + FAICAR | cytosol_0 | 2.1.2.3 | ACZ81_RS19200 | -
rxn00832_c0: IMP 1,2-hydrolase (decyclizing) | H2O + IMP <=> FAICAR | cytosol_0 | 2.1.2.3, 3.5.4.10 | ACZ81_RS19200 | -
rxn03084_c0: 5 Phosphoribosylformylglycinamide L glutamine amido ligase ADP forming | H2O + ATP + L-Glutamine + N-Formyl-GAR => ADP + Phosphate + L-Glutamate + H+ + 5'-Phosphoribosylformylglycinamidine | cytosol_0 | 6.3.5.3 | ACZ81_RS04940 | -
rxn02937_c0: 2 Formamido N1 5 phosphoribosylacetamidine cyclo ligase ADP forming | ATP + 5'-Phosphoribosylformylglycinamidine => ADP + Phosphate + H+ + AIR | cytosol_0 | 6.3.3.1 | ACZ81_RS10820 | -
rxn05114_c0: 5 amino 1 5 phospho D ribosylimidazole carbon dioxide ligase ADP forming | ATP + H2CO3 + AIR => ADP + Phosphate + H+ + 5-phosphoribosyl-5-carboxyaminoimidazole | cytosol_0 | 6.3.4.18 | ACZ81_RS02315 | -
rxn05115_c0: 5-carboxyamino-1-(5-phospho-D-ribosyl)imidazole carboxymutase | 5-phosphoribosyl-5-carboxyaminoimidazole <=> 5'-Phosphoribosyl-4-carboxy-5-aminoimidazole | cytosol_0 | 5.4.99.18 | ACZ81_RS02310 | -
rxn03147_c0: 1 5 Phosphoribosyl 5 amino 4 carboxyimidazole L aspartate ligase ADP forming | ATP + L-Aspartate + 5'-Phosphoribosyl-4-carboxy-5-aminoimidazole => ADP + Phosphate + H+ + SAICAR | cytosol_0 | 6.3.2.6 | ACZ81_RS10750 | -
rxn00514_c0: Inosine 5'-triphosphate pyrophosphohydrolase | H2O + ITP => PPi + 2 H+ + IMP | cytosol_0 | 3.6.1.-, 3.6.1.19, 3.6.1.8 | ACZ81_RS03565 or ACZ81_RS04510 | -
rxn00838_c0: IMP:L-aspartate ligase (GDP-forming) | GTP + L-Aspartate + IMP => Phosphate + GDP + 2 H+ + Adenylosuccinate | cytosol_0 | 6.3.4.4 | ACZ81_RS02370 | -
rxn00831_c0: Inosine 5'-monophosphate phosphohydrolase | H2O + IMP => Phosphate + Inosine | cytosol_0 | 3.1.3.5, 3.1.3.99 | ACZ81_RS19360 | -
rxn00515_c0: ATP IDP phosphotransferase | ATP + IDP <=> ADP + ITP | cytosol_0 | 2.7.4.6 | ACZ81_RS13495 | -
rxn00513_c0: ITP phosphohydrolase | H2O + ITP => Phosphate + H+ + IDP | cytosol_0 | 3.6.1.-, 3.6.1.15, 3.6.1.5 | ACZ81_RS19355 | -

Genes: ACZ81_RS03565, ACZ81_RS05325, ACZ81_RS09180, ACZ81_RS12820, ACZ81_RS07805, ACZ81_RS14185, ACZ81_RS14180, ACZ81_RS14175, ACZ81_RS07800, ACZ81_RS04510, ACZ81_RS02950, ACZ81_RS06090, ACZ81_RS00545, ACZ81_RS12780, ACZ81_RS15165, ACZ81_RS07830, ACZ81_RS19360, ACZ81_RS04755, ACZ81_RS11765, ACZ81_RS11245, ACZ81_RS13425, ACZ81_RS04010, ACZ81_RS02275, ACZ81_RS13495, ACZ81_RS12265, ACZ81_RS02370, ACZ81_RS11250, ACZ81_RS03480, ACZ81_RS00535, ACZ81_RS10750, ACZ81_RS19200, ACZ81_RS02310, ACZ81_RS19365, ACZ81_RS02940, ACZ81_RS07115, ACZ81_RS19210, ACZ81_RS10705, ACZ81_RS10700, ACZ81_RS06095, ACZ81_RS06080, ACZ81_RS01835, ACZ81_RS14140, ACZ81_RS07790, ACZ81_RS10820, ACZ81_RS13430, ACZ81_RS04940, ACZ81_RS19355, ACZ81_RS07785, ACZ81_RS07780, ACZ81_RS07880, ACZ81_RS02315, ACZ81_RS10825, ACZ81_RS14300, ACZ81_RS07870, ACZ81_RS07815